SRR9274718.asm1 (Gibbons-Lab/2021_microbiome_course_data): Fructose and mannose metabolism
Organism: an organism or community that the file does not name
6 reactions and 3 genes.
The model file names no subsystems; reactions are grouped by the subsystem or pathway that their identifiers have in BiGG, VMH, KEGG or MetaCyc, so a group may be only a fragment of its pathway.

reaction | equation | compartment | EC | gene rule | PMID
A6PAG2 | ATP + Beta D-Galactose -> ADP + D-Galactose 6-phosphate + H+ | cytosol | - | - | -
ABFPT2 | ATP + Beta-D-fructose -> ADP + D-Fructose 6-phosphate + H+ | cytosol | - | - | -
DGAK | Alpha D-glucose -> D-Fructose | cytosol | - | - | -
FBA2: D Fructose 1 phosphate D glyceraldehyde 3 phosphate lyase | D-Fructose 1-phosphate <-> Dihydroxyacetone phosphate + D-Glyceraldehyde | cytosol | 4.1.2.13 | k141_6_490 | -
MAN1PT: Mannose 1 phosphate guanylyltransferase | GTP + H+ + D-Mannose 1-phosphate -> GDP-D-mannose + Diphosphate | cytosol | 2.7.7.13 | k141_44_98 | -
SBTD_D2: D sorbitol dehydrogenase  D fructose producing | NAD+ + D-Sorbitol -> D-Fructose + H+ + NADH | cytosol | 1.1.1.14, 1.1.1.15 | k141_6_215 | -

Genes: k141_6_490, k141_44_98, k141_6_215